Urea cycle in Bifidobacterium breve MCC 1454
Subsystem of AGORA2 Bifidobacterium breve MCC 1454, a genome-scale metabolic model of Bifidobacterium breve MCC 1454, version 2.01. It holds 6 reactions and 3 genes.

1. N-acetylglutamate synthase, EC 2.3.1.1
   Acetyl-CoA + L-glutamate => N-acetyl-L-glutamate(2-) + CoA + H+  (cytosol)
   Genes: BBM1454_RS04310

2. N-acetyl-g-glutamyl-phosphate reductase, EC 1.2.1.38
   2-acetamido-5-oxopentanoate + NADP+ + phosphate <=> N-acetyl-L-gamma-glutamyl phosphate(3-) + H+ + NADPH  (cytosol)
   Genes: BBM1454_RS04305

3. L-Glutamate 5-Semialdehyde Dehydratase (Spontaneous)
   L-Glutamate 5-semialdehyde => 1-Pyrroline-5-carboxylate + H2O + H+  (cytosol)

4. ornithine carbamoyltransferase, EC 2.1.3.3
   Carbamoyl phosphate + Ornithine <=> L-citrulline + H+ + phosphate  (cytosol)
   Genes: BBM1454_RS04325

5. Ornithine Decarboxylase, EC 4.1.1.17
   H+ + Ornithine => CO2 + Putrescine  (cytosol)

6. Spermidine Synthase, EC 2.5.1.16
   S-Adenosylmethioninamine + Putrescine => 5-Methylthioadenosine + H+ + Spermidine  (cytosol)

Genes: BBM1454_RS04310, BBM1454_RS04305, BBM1454_RS04325